One subsystem of Path2Models BMID000000141925, a genome-scale metabolic model of Caulobacter segnis (strain ATCC 21756 / DSM 7131 / JCM 7823 / NBRC 15250 / LMG 17158 / TK0059): 3 reactions and 2 genes.
The model assigns no subsystems; reactions are grouped by the KEGG pathway of their KEGG reaction, so a group may be only a fragment of its pathway. Arrows are two-way because the pipeline did not curate directions.

1. R07809_c, EC 3.2.1.52
   H2O + MNXM9280 <=> N-acetyl-D-galactosamine + MNXM9325  (intracellular)
   Genes: Cseg_3739

2. R07810_c, EC 3.2.1.52
   H2O + MNXM7904 <=> N-acetyl-D-galactosamine + MNXM9325  (intracellular)
   Genes: Cseg_3739

3. R07816_c, EC 3.2.1.50
   H2O + MNXM9324 <=> N-acetyl-D-glucosamine + MNXM9329  (intracellular)
   Genes: Cseg_3138

Genes: Cseg_3739, Cseg_3138

Subsystem: Glycosaminoglycan degradation